ecoli_k12-draft (kshitijtandon/fisabio-gapseq-workshop): 2,2'-dihydroxybiphenyl degradation
Organism: an organism or community that the file does not name
4 reactions and 1 gene.

- H2O + 2,6-Dioxo-6-phenylhexa-3-enoate -> H+ + Benzoate + Oxopent-4-enoate in the cytosol. 2,6-Dioxo-6-phenylhexa-3-enoate benzoylhydrolase (EC 3.7.1.8), encoded by NP_414883.5. MetaNetX MNXR107612.
- H2O + 2-Hydroxy-6-oxo-6-(4'-chlorophenyl)-hexa-2,4-dienoate -> H+ + Oxopent-4-enoate + 4-Chlorobenzoate in the cytosol. 2-Hydroxy-6-oxo-6-(4'-chlorophenyl)-hexa-2,4-dienoate benzoylhydrolase (EC 3.7.1.8), encoded by NP_414883.5. KEGG R05359; MetaNetX MNXR109510.
- H2O + 2-Hydroxy-6-oxo-6-(2-hydroxyphenyl)-hexa-2,4-dienoate -> H+ + Oxopent-4-enoate + SALC in the cytosol. 2-hydroxy-6-oxo-6-(2-hydroxyphenyl)-hexa-2,4-dienoate benzoylhydrolase (EC 3.7.1.8), encoded by NP_414883.5. MetaNetX MNXR109511.
- H2O + 2-Hydroxy-6-oxo-6-(2-hydroxyphenoxy)-hexa-2,4-dienoate <-> H+ + Catechol + 2-Hydroxymuconate in the cytosol. 2-hydroxy-6-oxo-6-(2-hydroxyphenoxy)-hexa-2,4-dienoate benzoylhydrolase (EC 3.7.1.8), encoded by NP_414883.5. MetaNetX MNXR109512.